999420.3 (emmamglass/ProbioticsAndWomensHealth): Phenylalanine, tyrosine and tryptophan biosynthesis
Organism: Parabacteroides merdae CL03T12C32
19 reactions and 24 genes.
The model file names no subsystems; reactions are grouped by the subsystem or pathway that their identifiers have in BiGG, VMH, KEGG or MetaCyc, so a group may be only a fragment of its pathway.
Gene identifiers with a prefix, such as msu:MS0133, appear to be sequence matches in KEGG and can belong to other species.

- Shikimate + NADP <-> 3-Dehydroshikimate + NADPH + H+ in the cytosol. Shikimate 5-Dehydrogenase (EC 1.1.1.25, 1.1.1.282), encoded by msu:MS0133 or pdi:BDI_1989 or ptp:RCA23_c30470.
- 5-Dehydroquinate <-> H2O + 3-Dehydroshikimate in the cytosol. 3-DEHYDROQUINATE-DEHYDRATASE-RXN (EC 4.2.1.10), encoded by pdi:BDI_3301.
- Pretyrosine + H+ -> H2O + CO2 + L-Phenylalanine in the cytosol. L-Arogenate hydro-lyase (decarboxylating) (EC 4.2.1.51, 4.2.1.91), encoded by pdi:BDI_1377.
- DAHP -> Phosphate + 5-Dehydroquinate in the cytosol. 3-Dehydroquinate-Synthase-Rxn.D (EC 4.2.3.4), encoded by pdi:BDI_2542.
- ATP + Shikimate <-> ADP + H+ + 3-phosphoshikimate in the cytosol. ATP:shikimate 3-phosphotransferase (EC 2.7.1.71), encoded by pdi:BDI_2809.
- 3-phosphoshikimate + Phosphoenolpyruvate -> Phosphate + 5-O--1-Carboxyvinyl-3-phosphoshikimate in the cytosol. 3-Phosphoshikimate 1-Carboxyvinyltransferase (EC 2.5.1.19), encoded by elt:FGE20_03965 or pdi:BDI_3146.
- 5-O--1-Carboxyvinyl-3-phosphoshikimate -> Phosphate + Chorismate in the cytosol. Chorismate Synthase (EC 4.2.3.5), encoded by pdi:BDI_2082.
- Chorismate + L-Glutamine -> Anthranilate + Pyruvate + L-Glutamate + H+ in the cytosol. ANS (EC 4.1.3.27), encoded by sen:SACE_5354 or pdi:BDI_0591 or pdi:BDI_0590.
- Anthranilate + PRPP -> N-5-phosphoribosyl-anthranilate + PPi + H+ in the cytosol. ANPRT (EC 2.4.2.18), encoded by parc:CI960_06885 or daa:AKL17_1428.
- N-5-phosphoribosyl-anthranilate <-> 1-(2-carboxyphenylamino)-1-deoxyribulose 5-phosphate in the cytosol. Pra Isomerase (EC 5.3.1.24), encoded by pdi:BDI_0587.
- 1-(2-carboxyphenylamino)-1-deoxyribulose 5-phosphate + H+ -> H2O + CO2 + Indoleglycerol phosphate in the cytosol. 1-(2-Carboxyphenylamino)-1-deoxy-D-ribulose-5-phosphate (EC 4.1.1.48), encoded by pdi:BDI_0588.
- Indoleglycerol phosphate <-> indol + Glyceraldehyde3-phosphate in the cytosol. (1S,2R)-1-C-(Indol-3-Yl)Glycerol 3-Phosphate D-Glyceraldehyde-3-Phosphate-Lyase (EC 4.1.2.8, 4.2.1.20), encoded by pdi:BDI_3266 or pdi:BDI_0586 or parc:CI960_06900.
- L-Serine + indol -> L-Tryptophan + H2O in the cytosol. L-Serine hydro-lyase (adding indoleglycerol-phosphate) (EC 4.2.1.122, 4.2.1.20), encoded by pdi:BDI_3266 or pdi:BDI_0586 or parc:CI960_06900.
- NH3 + Chorismate -> H2O + Pyruvate + H+ + Anthranilate in the cytosol. Chorismate Pyruvate-Lyase (Amino-Accepting; Anthranilate-Forming) (EC 4.1.3.27), encoded by sen:SACE_5354 or pdi:BDI_0591 or pdi:BDI_0590.
- Chorismate -> Prephenate in the cytosol. Chorismate Mutase (EC 5.4.99.5), encoded by parc:CI960_11085.
- Prephenate + NAD -> NADH + CO2 + p-hydroxyphenylpyruvate in the cytosol. Prephenate Dehydrogenase (EC 1.3.1.12), encoded by pdi:BDI_1380.
- H+ + Prephenate -> H2O + CO2 + Phenylpyruvate in the cytosol. Prephenate Dehydratase (EC 4.2.1.51, 4.2.1.91), encoded by pdi:BDI_1377.
- Oxaloacetate + Pretyrosine <-> L-Aspartate + Prephenate in the cytosol. L-arogenate:2-oxoglutarate aminotransferase (EC 2.6.1.57, 2.6.1.78), encoded by mdv:C5Q96_00430.
- 6-deoxy-5-ketofructose 1-phosphate + L-Aspartate4-semialdehyde <-> Hydroxypyruvaldehyde phosphate + 2-Amino-3,7-dideoxy-D-threo-hept-6-ulosonic acid in the cytosol. 2-amino-3,7-dideoxy-D-threo-hept-6-ulosonate synthase (EC 2.2.1.-, 2.2.1.10, 4.1.2.-), encoded by dov:DSCO28_33870.

Genes: sen:SACE_5354, pdi:BDI_0591, pdi:BDI_0590, pdi:BDI_3266, pdi:BDI_0586, parc:CI960_06900, pdi:BDI_1380, parc:CI960_11085, msu:MS0133, pdi:BDI_1989, ptp:RCA23_c30470, pdi:BDI_3301, parc:CI960_06885, daa:AKL17_1428, pdi:BDI_1377, pdi:BDI_2082, elt:FGE20_03965, pdi:BDI_3146, pdi:BDI_2542, pdi:BDI_2809, mdv:C5Q96_00430, pdi:BDI_0588, pdi:BDI_0587, dov:DSCO28_33870